Degradation of aromatic compounds - Desulfovibrio ferrophilus
KEGG pathway dfl01220
Organism: Desulfovibrio ferrophilus (Prokaryotes > Bacteria > Thermodesulfobacteriota > Desulfovibrio)
Projected from a reference pathway through KEGG orthologs, so not all of it need apply to this organism.
Class: Pathway map

Microorganisms are known to be capable of degrading diverse chemical substances including man-made chemicals in the environment that are mostly aromatic compounds. This diagram illustrates combination patterns of reaction modules for biodegradation of aromatic compounds, consisting of three main types of ring dihydroxylation modules, followed by meta- or ortho-cleavage modules, together with an optional preprocessing module for converting methyl group to carboxyl group on the aromatic ring.

Reactions
2-Carboxy-2,5-dihydro-5-oxofuran-2-acetate => 2-Oxo-2,3-dihydrofuran-5-acetate. 2-Carboxy-2,5-dihydro-5-oxofuran-2-acetate <=> 2-Oxo-2,3-dihydrofuran-5-acetate + CO2 (R03470, EC 4.1.1.44). Catalysed by 4-carboxymuconolactone decarboxylase: DFE_0810.
Phenol => 4-Hydroxybenzoate. 4-Hydroxybenzoate <=> Phenol + CO2 (R01238, EC 4.1.1.61). Catalysed by flavin prenyltransferase: DFE_1512.
